# beta-Alanine metabolism - Saccharolobus islandicus M.14.25
KEGG pathway sia00410
Organism: Saccharolobus islandicus M.14.25 (Prokaryotes > Archaea > Thermoproteota > Saccharolobus)
Genes are placed on KEGG's reference pathway by orthology. The organism may not use every step.
Class: Metabolism > Metabolism of other amino acids

[Reactions]
- Propenoyl-CoA <=> 3-Hydroxypropionyl-CoA. 3-Hydroxypropionyl-CoA <=> Propenoyl-CoA + H2O (R03045, EC 4.2.1.17). Catalysed by enoyl-CoA hydratase: M1425_2688.
- beta-Alanine <=> 3-Oxopropanoate. beta-Alanine + 2-Oxoglutarate <=> 3-Oxopropanoate + L-Glutamate (R00908, EC 2.6.1.19, 2.6.1.55). Catalysed by 4-aminobutyrate aminotransferase: M1425_2149; taurine---2-oxoglutarate transaminase: M1425_2597.
- beta-Alanine => D-4'-Phosphopantothenate. ATP + (R)-4-Phosphopantoate + beta-Alanine <=> AMP + Diphosphate + D-4'-Phosphopantothenate (R09379, EC 6.3.2.36). Catalysed by 4-phosphopantoate---beta-alanine ligase: M1425_0190.
- 3-Ureidopropionate <=> beta-Alanine. 3-Ureidopropionate + H2O <=> beta-Alanine + CO2 + Ammonia (R00905, EC 3.5.1.6). Catalysed by beta-ureidopropionase / N-carbamoyl-L-amino-acid hydrolase: M1425_2598.
